Reactions with no subsystem in Bacteroides caccae ATCC 43185
Subsystem of EMBL GEMs Bacteroides caccae ATCC 43185, a genome-scale metabolic model of Bacteroides caccae ATCC 43185. It holds 12 reactions and 8 genes.

- Oxidized glutathione + 2 H2O ⇌ 2 Reduced glutathione + Hydrogen peroxide in the extracellular space. Glutathione peroxidase, encoded by WP_005677121.1.
- 5-Formamido-1-(5-phospho-D-ribosyl)imidazole-4-carboxamide → H2O + IMP in the cytosol. IMP cyclohydrolase (EC 3.5.4.10), encoded by WP_032855461.1.
- Nicotinate D-ribonucleotide + Diphosphate ⇌ H+ + Nicotinate + 5-Phospho-alpha-D-ribose 1-diphosphate in the cytosol. Nicotinate phosphoribosyltransferase, no gene assigned.
- 3-Phospho-D-glyceroyl phosphate + ADP ⇌ 3-Phospho-D-glycerate + ATP in the cytosol. Phosphoglycerate kinase, encoded by WP_005678423.1.
- 3-Phospho-D-glycerate ⇌ D-Glycerate 2-phosphate in the cytosol. Phosphoglycerate mutase (EC 5.4.2.12), encoded by WP_005679249.1.
- D-Fructose → D-Glucose in the cytosol. Xylose isomerase (EC 5.3.1.5), encoded by WP_005675918.1.
- L-Glutamate + Mercaptopyruvate → 2-Oxoglutarate + L-Cysteine in the cytosol. Cysteine transaminase irreversible (EC 2.6.1.3), no gene assigned.
- LL-2,6-Diaminoheptanedioate + 2-Oxoglutarate → L-Glutamate + H+ + H2O + 2,3,4,5-Tetrahydrodipicolinate in the cytosol. LL-diaminopimelate aminotransferase (EC 2.6.1.83), encoded by WP_005675678.1.
- 0.000215957 10-Formyltetrahydrofolate + 0.497466 L-Alanine + 0.000215957 S-Adenosyl-L-methionine + 0.286451 L-Arginine + 0.233442 L-Asparagine + 0.233442 L-Aspartate + 52.4155 ATP + 0.00504062 Calcium + 0.00504062 Chloride + 0.000557809 CoA + 9.68419e-05 Co2+ + 0.129292 CTP + 0.000686609 Cu2+ + 0.0886878 L-Cysteine + 0.0253397 DATP + 0.0261638 DCTP + 0.0261638 DGTP + 0.0253397 DTTP + 0.000215957 FAD + 0.00650293 Fe2+ + 0.00756142 Fe3+ + 0.254849 L-Glutamine + 0.254849 L-Glutamate + 0.59329 Glycine + 0.208303 GTP + 47.0666 H2O + 0.0917461 L-Histidine + 0.281354 L-Isoleucine + 0.189029 Potassium + 0.436303 L-Leucine + 0.332324 L-Lysine + 0.148832 L-Methionine + 0.00840103 Magnesium + 0.000215957 5,10-Methylenetetrahydrofolate + 0.000669178 Mn2+ + 9.68419e-05 Menaquinol 8 + 0.00177318 NAD+ + 0.000432883 NADP+ + 0.179414 L-Phenylalanine + 0.214074 L-Proline + 0.000215957 Pyridoxal 5'-phosphate + 0.000215957 Riboflavin + 0.208977 L-Serine + 0.004201 Sulfate + 0.000215957 5,6,7,8-Tetrahydrofolate + 0.000215957 Thiamine diphosphate + 0.245675 L-Threonine + 0.0550478 L-Tryptophan + 0.133541 L-Tyrosine + 0.0968419 Undecaprenyl-diphospho-N-acetylmuramoyl-(N-acetylglucosamine)-L-ala-D-glu-meso-2,6-diaminopimeloyl-D-ala-D-ala + 0.139553 UTP + 0.409798 L-Valine + 0.000330231 Zinc → 52.2462 ADP + 52.2462 H+ + 52.242 Phosphate + 0.749462 Diphosphate in the cytosol. Biomass reaction, no gene assigned.
- H+ + NADH + 2 NADP+ + Ferredoxin (reduced form 4:2) → NAD+ + 2 NADPH + Ferredoxin (oxidized form 4:2) in the cytosol. Ferredoxin : nadp reductase, encoded by WP_005677410.1.
- CoA + Pyruvate + Ferredoxin (oxidized form 4:2) ⇌ Acetyl-CoA + CO2 + H+ + Ferredoxin (reduced form 4:2) in the cytosol. Pyruvate synthase, encoded by WP_005678365.1.
- 8 H+ + Sulfite + 3 Ferredoxin (reduced form 4:2) → 3 H2O + Hydrogen sulfide + 3 Ferredoxin (oxidized form 4:2) in the cytosol. Sulfite reductase (ferredoxin dependent), no gene assigned.